Path2Models BMID000000141286: genome-scale metabolic model of Methanococcus maripaludis (strain S2 / LL)
Generated automatically from KEGG and MetaCyc with the SuBliMinaL Toolbox for the Path2Models project (PMID 24180668). The file also holds 1056 placeholder transport steps without genes, one for each metabolite, which are not listed.

The model has 948 reactions, 2051 metabolites and 947 genes. Metabolites by compartment: intracellular 1009, extracellular 1009, biomass 33.
The model assigns no subsystems; reactions are grouped by the KEGG pathway of their KEGG reaction, so a group may be only a fragment of its pathway. Arrows are two-way because the pipeline did not curate directions.

Subsystems (reactions, genes):
- Reactions with no subsystem: 346, 276
- Purine metabolism: 60, 88
- Pyrimidine metabolism: 50, 69
- Methane metabolism: 45, 158
- Porphyrin and chlorophyll metabolism: 39, 47
- Glycolysis / Gluconeogenesis: 38, 58
- Phenylalanine, tyrosine and tryptophan biosynthesis: 32, 39
- Aminoacyl-tRNA biosynthesis: 30, 55
- Pyruvate metabolism: 27, 44
- Arginine and proline metabolism: 26, 39
- Alanine, aspartate and glutamate metabolism: 24, 37
- Valine, leucine and isoleucine biosynthesis: 24, 21
- Cysteine and methionine metabolism: 23, 27
- Citrate cycle (TCA cycle): 20, 32
- Carbon fixation in photosynthetic organisms: 18, 26
- Pentose phosphate pathway: 18, 28
- Glycine, serine and threonine metabolism: 17, 32
- Lysine biosynthesis: 17, 24
- Amino sugar and nucleotide sugar metabolism: 16, 19
- Carbon fixation pathways in prokaryotes: 16, 49
- Valine, leucine and isoleucine degradation: 15, 19
- Glyoxylate and dicarboxylate metabolism: 13, 16
- Pantothenate and CoA biosynthesis: 13, 19
- Riboflavin metabolism: 13, 17
- Nicotinate and nicotinamide metabolism: 13, 13
- Terpenoid backbone biosynthesis: 12, 14
- Butanoate metabolism: 11, 21
- Histidine metabolism: 11, 23
- Folate biosynthesis: 11, 10
- Fructose and mannose metabolism: 9, 14
- Starch and sucrose metabolism: 9, 10
- Nitrogen metabolism: 9, 21
- Propanoate metabolism: 8, 10
- Tyrosine metabolism: 8, 7
- Selenocompound metabolism: 8, 10
- Thiamine metabolism: 8, 10
- Biotin metabolism: 8, 10
- Glycerophospholipid metabolism: 7, 7
- C5-Branched dibasic acid metabolism: 7, 14
- Phenylalanine metabolism: 7, 9
- One carbon pool by folate: 6, 8
- Galactose metabolism: 5, 6
- Ubiquinone and other terpenoid-quinone biosynthesis: 5, 7
- Fatty acid degradation: 4, 4
- Benzoate degradation: 4, 5
- Isoquinoline alkaloid biosynthesis: 4, 4
- Glutathione metabolism: 3, 2
- Glucosinolate biosynthesis: 3, 2
- Polycyclic aromatic hydrocarbon degradation: 3, 1
- Chloroalkane and chloroalkene degradation: 3, 4
- D-Glutamine and D-glutamate metabolism: 3, 10
- Pentose and glucuronate interconversions: 2, 4
- Synthesis and degradation of ketone bodies: 2, 2
- Lysine degradation: 2, 3
- Taurine and hypotaurine metabolism: 2, 3
- Novobiocin biosynthesis: 2, 5
- Tropane, piperidine and pyridine alkaloid biosynthesis: 2, 4
- Dioxin degradation: 2, 2
- Naphthalene degradation: 2, 1
- Vitamin B6 metabolism: 2, 3
- Cyanoamino acid metabolism: 2, 2
- N-Glycan biosynthesis: 2, 2
- Xylene degradation: 2, 2
- Retinol metabolism: 2, 1
- Inositol phosphate metabolism: 1, 2
- Fatty acid elongation: 1, 1
- Tryptophan metabolism: 1, 1
- beta-Alanine metabolism: 1, 1
- Betalain biosynthesis: 1, 1
- Benzoxazinoid biosynthesis: 1, 3
- Nitrotoluene degradation: 1, 6
- Sulfur metabolism: 1, 1
- Various types of N-glycan biosynthesis: 1, 1
- D-Alanine metabolism: 1, 2
- Biosynthesis of ansamycins: 1, 2
- Streptomycin biosynthesis: 1, 1
- Polyketide sugar unit biosynthesis: 1, 1
- Glycerolipid metabolism: 1, 1
- Peptidoglycan biosynthesis: 1, 1
- Fatty acid biosynthesis: 1, 1

Biomass reaction BIOMASS_REACTION: glycine + L-tyrosine zwitterion + L-aspartate(1-) + L-lysinium(1+) + L-threonine zwitterion + L-isoleucine zwitterion + L-leucine zwitterion + L-valine zwitterion + L-argininium(1+) + L-asparagine zwitterion + glutamate(1-) + L-glutamine zwitterion + L-proline + L-histidine zwitterion + L-alanine zwitterion + L-serine + L-cysteine zwitterion + L-methionine zwitterion + L-phenylalanine + L-tryptophan zwitterion + AMP + GMP(3-) + CMP + UMP(2-) + dAMP + dGMP(2-) + dCMP(2-) + dTMP + glycogen + ATP => ADP + phosphate + biomass